Cardiolipin Biosynthesis CL(20:2(11Z,14Z)/22:5(4Z,7Z,10Z,13Z,16Z)/20:4(5Z,8Z,11Z,14Z)/22:5(4Z,7Z,10Z,13Z,16Z)) (SMP0253659)

Organism: Homo sapiens
Category: Metabolite Pathway / Metabolic

Summary
Cardiolipin (CL) is an important component of the inner mitochondrial membrane where it constitutes about 20% of the total lipid composition. It is essential for the optimal function of numerous enzymes that are involved in mitochondrial energy metabolism (Wikipedia). Cardiolipin biosynthesis occurs mainly in the mitochondria, but there also exists an alternative synthesis route for CDP-diacylglycerol that takes place in the endoplasmic reticulum. This second route may supplement this pathway. All membrane-localized enzymes are coloured dark green in the image. First, dihydroxyacetone phosphate (or glycerone phosphate) from glycolysis is used by the cytosolic enzyme glycerol-3-phosphate dehydrogenase [NAD(+)] to synthesize sn-glycerol 3-phosphate. Second, the mitochondrial outer membrane enzyme glycerol-3-phosphate acyltransferase esterifies an acyl-group to the sn-1 position of sn-glycerol 3-phosphate to form 1-acyl-sn-glycerol 3-phosphate (lysophosphatidic acid or LPA). Third, the enzyme 1-acyl-sn-glycerol-3-phosphate acyltransferase converts LPA into phosphatidic acid (PA or 1,2-diacyl-sn-glycerol 3-phosphate) by esterifying an acyl-group to the sn-2 position of the glycerol backbone. PA is then transferred to the inner mitochondrial membrane to continue cardiolipin synthesis. Fourth, magnesium-dependent phosphatidate cytidylyltransferase catalyzes the conversion of PA into CDP-diacylglycerol. Fifth, CDP-diacylglycerol--glycerol-3-phosphate 3-phosphatidyltransferase synthesizes phosphatidylglycerophosphate (PGP). Sixth, phosphatidylglycerophosphatase and protein-tyrosine phosphatase dephosphorylates PGP to form phosphatidylglycerol (PG). Last, cardiolipin synthase catalyzes the synthesis of cardiolipin by transferring a phosphatidyl group from a second CDP-diacylglycerol to PG. It requires a divalent metal cation cofactor.

Proteins
Glycerol-3-phosphate dehydrogenase [NAD(+)], cytoplasmic (GPD1, P21695); 1-Acyl-sn-glycerol-3-phosphate acyltransferase epsilon (AGPAT5, Q9NUQ2); Phosphatidate cytidylyltransferase 2 (CDS2, O95674); CDP-diacylglycerol--glycerol-3-phosphate 3-phosphatidyltransferase, mitochondrial (PGS1, Q32NB8); Phosphatidylglycerophosphatase and protein-tyrosine phosphatase 1 (PTPMT1, Q8WUK0); Cardiolipin synthase (CRLS1, Q9UJA2); Glycerol-3-phosphate acyltransferase

Genes in the diagram
GPAM

Metabolites
CDP-DG(20:4(5Z,8Z,11Z,14Z)/22:5(4Z,7Z,10Z,13Z,16Z)); Coenzyme A; Cytidine monophosphate; Cytidine triphosphate; Dihydroxyacetone phosphate; Eicosadienoyl-CoA; Glycerol 3-phosphate; Hydrogen Ion; LysoPA(20:2(11Z,14Z)/0:0); NAD; NADH; Osbondoyl-CoA; PA(20:2(11Z,14Z)/22:5(4Z,7Z,10Z,13Z,16Z)); PG(16:0/16:0); Phosphate; Pyrophosphate; Water

Reactions among these elements
1. Dihydroxyacetone phosphate + NADH => Glycerol 3-phosphate + NAD; enzyme: Glycerol-3-phosphate dehydrogenase [NAD(+)], cytoplasmic (GPD1)
2. Eicosadienoyl-CoA + Glycerol 3-phosphate => Coenzyme A + LysoPA(20:2(11Z,14Z)/0:0); enzyme: Glycerol-3-phosphate acyltransferase (GPAM)
3. LysoPA(20:2(11Z,14Z)/0:0) + Osbondoyl-CoA => Coenzyme A + PA(20:2(11Z,14Z)/22:5(4Z,7Z,10Z,13Z,16Z)); enzyme: 1-Acyl-sn-glycerol-3-phosphate acyltransferase epsilon

References
PMID 16678169, PMID 21173190, PMID 22409430, PMID 16460752, PMID 24549054, PMID 7772607, PMID 14702039, PMID 17974005